Homologous recombination - Thalassotalea sp. LPB0316
KEGG pathway thab03440
Organism: Thalassotalea sp. LPB0316 (Prokaryotes > Bacteria > other Gammaproteobacteria > Thalassotalea)
The steps and any description are KEGG's general ones. This genome's genes are matched to them by orthology.
Class: Genetic Information Processing > Replication and repair

Homologous recombination (HR) is essential for the accurate repair of DNA double-strand breaks (DSBs), potentially lethal lesions. HR takes place in the late S-G2 phase of the cell cycle and involves the generation of a single-stranded region of DNA, followed by strand invasion, formation of a Holliday junction, DNA synthesis using the intact strand as a template, branch migration and resolution. It is investigated that RecA/Rad51 family proteins play a central role. The breast cancer susceptibility protein Brca2 and the RecQ helicase BLM (Bloom syndrome mutated) are tumor suppressors that maintain genome integrity, at least in part, through HR.

Genes
recJ (LP316_07040): single-stranded-DNA-specific exonuclease RecJ [K07462; EC 3.1.-.-]
ssb (LP316_01805): single-stranded DNA-binding protein [K03111]
ssb (LP316_14505): single-stranded DNA-binding protein [K03111]
recR (LP316_07835): recombination protein RecR [K06187]
recA (LP316_06585): recombinase RecA [K03553]
polA (LP316_03775): DNA polymerase I [K02335; EC 2.7.7.7]
ruvA (LP316_08230): Holliday junction branch migration protein RuvA [K03550]
ruvB (LP316_08235): Holliday junction branch migration DNA helicase RuvB [K03551; EC 5.6.2.4]
ruvC (LP316_08225): crossover junction endodeoxyribonuclease RuvC [K01159; EC 3.1.21.10]
recG (LP316_02840): ATP-dependent DNA helicase RecG [K03655; EC 5.6.2.4]
dnaE (LP316_09645): DNA polymerase III subunit alpha [K02337; EC 2.7.7.7]
dnaN (LP316_03540): DNA polymerase III subunit beta [K02338; EC 2.7.7.7]
dnaX (LP316_07755): DNA polymerase III subunit gamma/tau [K02343; EC 2.7.7.7]
LP316_09885: 3'-5' exonuclease [K02342; EC 2.7.7.7]
dnaQ (LP316_12980): DNA polymerase III subunit epsilon [K02342; EC 2.7.7.7]
LP316_14325: DNA polymerase III subunit epsilon [K02342; EC 2.7.7.7]
LP316_00645: DNA polymerase III subunit chi [K02339; EC 2.7.7.7]
priA (LP316_01380): primosomal protein N' [K04066; EC 5.6.2.4]
priB (LP316_05395): primosomal replication protein N [K02686]
